One subsystem of Alcanivorax-pacificus (paromita98/RECONSTRUCTION-OF-GENOME-SCALE-METABOLIC-MODEL), a genome-scale metabolic model of Isoalcanivorax pacificus: 18 reactions.

- NAD + Ethanol ⇌ H+ + NADH + Acetaldehyde in the cytosol. Ethanol:NAD+ oxidoreductase (EC 1.1.1.1), no gene assigned.
- NAD + Glycerol ⇌ H+ + NADH + D-Glyceraldehyde in the cytosol. Glycerol:NAD+ oxidoreductase (EC 1.1.1.1), no gene assigned.
- NAD + Retinol ⇌ H+ + Retinal + NADH in the cytosol. Retinol:NAD+ oxidoreductase (EC 1.1.1.1), no gene assigned.
- H2O + O2 + Tryptamine → NH3 + H2O2 + Indoleacetaldehyde in the cytosol. Tryptamine:oxygen oxidoreductase(deaminating)(flavin-containing) (EC 1.4.3.22), no gene assigned.
- H+ + NADH + Propanal ⇌ NAD + Optal in the cytosol. Propane-1,3-diol:NAD+ 1-oxidoreductase (EC 1.1.1.1), no gene assigned.
- NAD + 2-phenylethanol ⇌ H+ + NADH + alpha-Tolualdehyde in the cytosol. Phenylethylalcohol:NAD+ oxidoreductase (EC 1.1.1.1), no gene assigned.
- NAD + Tyrosol ⇌ H+ + NADH + 4-Hydroxyphenylacetaldehyde in the cytosol. 4-Hydroxyphenylethanol:NAD+ oxidoreductase (EC 1.1.1.1), no gene assigned.
- NAD + 5beta-Cholestane-3alpha,7alpha,26-triol ⇌ H+ + NADH + 3alpha,7alpha-Dihydroxy-5beta-cholestan-26-al in the cytosol. rxn03282 (EC 1.1.1.1), no gene assigned.
- NAD + 3,4-Dihydroxyphenylethyleneglycol ⇌ H+ + NADH + 3,4-Dihydroxymandelaldehyde in the cytosol. 3,4-Dihydroxyphenylethyleneglycol:NAD+ oxidoreductase (EC 1.1.1.1), no gene assigned.
- NAD + Isoamyl alcohol ⇌ H+ + NADH + 3-Methylbutanal in the cytosol. 3-Methylbutanol:NAD(P) oxidoreductase (EC 1.1.1.1), no gene assigned.
- NAD + 1-Naphthalenemethanol ⇌ H+ + NADH + 1-Naphthaldehyde in the cytosol. 1-hydroxymethylnaphthalene:NAD+ oxidoreductase (EC 1.1.1.1), no gene assigned.
- NAD + (2-Naphthyl)methanol ⇌ H+ + NADH + 2-Naphthaldehyde in the cytosol. (2-naphthyl)methanol:NAD+ oxidoreductase (EC 1.1.1.1), no gene assigned.
- H+ + NADH + Chloral hydrate → H2O + NAD + Trichloroethanol in the cytosol. Trichloroethanol:NAD+ oxidoreductase (EC 1.1.1.1), no gene assigned.
- H+ + NADH + Aldophosphamide ⇌ NAD + Alcophosphamide in the cytosol. alcophosphamide:NAD+ oxidoreductase (EC 1.1.1.1), no gene assigned.
- NAD + 2-Phenyl-1,3-propanediol monocarbamate ⇌ H+ + NADH + 3-Carbamoyl-2-phenylpropionaldehyde in the cytosol. 2-phenyl-1,3-propanediol monocarbamate:NAD+ oxidoreductase (EC 1.1.1.1), no gene assigned.
- NAD + 4-Hydroxy-5-phenyltetrahydro-1,3-oxazin-2-one ⇌ H+ + NADH + 5-Phenyl-1,3-oxazinane-2,4-dione in the cytosol. 4-hydroxy-5-phenyltetrahydro-1,3-oxazin-2-one:NAD+ oxidoreductase (EC 1.1.1.1), no gene assigned.
- NAD + trans-3-Chloro-2-propene-1-ol ⇌ H+ + NADH + 3-Chloroallyl aldehyde in the cytosol. trans-3-Chloro-2-propene-1-ol:NAD+ oxidoreductase (EC 1.1.1.1), no gene assigned.
- NAD + cis-3-Chloro-2-propene-1-ol ⇌ H+ + NADH + cis-3-Chloroallyl aldehyde in the cytosol. cis-3-Chloro-2-propene-1-ol:NAD+ oxidoreductase (EC 1.1.1.1), no gene assigned.

Subsystem: salidroside biosynthesis